One subsystem of model_iRV930 (hongzhonglu/AlphaGEM), a genome-scale metabolic model of an organism or community that the file does not name: 4 reactions and 5 genes.

reaction | equation | compartment | EC | gene rule | PMID
D-Glucose1-phosphate<=>D-Glucose6-phosphate | D-Glucose 1-phosphate ⇌ D-Glucose 6-phosphate | CYTOPLASM | 5.4.2.2, 5.4.2.5 | PGM2 [CAALFM_CR02820WA] | -
D-Glucose6-phosphate<=>1D-myo-Inositol3-phosphate | D-Glucose 6-phosphate ⇌ 1D-myo-Inositol 3-phosphate | CYTOPLASM | 5.5.1.4 | INO1 [CAALFM_CR10100CA] | -
1D-myo-Inositol3-phosphate+H2O=>myo-Inositol+Orthophosphate | 1D-myo-Inositol 3-phosphate + H2O → Orthophosphate + myo-Inositol | CYTOPLASM | 3.1.3.25 | - | -
ATP+D-Glucose<=>ADP+D-Glucose6-phosphate | ATP + D-Glucose ⇌ ADP + D-Glucose 6-phosphate | CYTOPLASM | 2.7.1.1, 2.7.1.2 | GLK1 [CAALFM_CR07150WA] or GLK4 [CAALFM_CR07490CA] or HXK2 [CAALFM_CR04510WA] | -

Genes: INO1, PGM2, GLK1, GLK4, HXK2

Subsystem: Streptomycin biosynthesis